One subsystem of Lreu_LR8 (Lactobacillus_reuteri_MM41A_GEM), a genome-scale metabolic model of Limosilactobacillus reuteri: 25 reactions and 11 genes.
The model file names no subsystems; reactions are grouped by the subsystem or pathway that their identifiers have in BiGG, VMH, KEGG or MetaCyc, so a group may be only a fragment of its pathway.

1. Acyl-(acyl carrier protein):phosphate acyltransferase (C12:0)
   Dodecanoyl-ACP (n-C12:0ACP) + H+ + Phosphate => Acyl carrier protein + Dodecanoly-phosphate (n-C12:0)  (cytosol)
   Genes: b1094_missing and DKZ34_04985

2. Acyl-(acyl carrier protein):phosphate acyltransferase (C14:0)
   H+ + Myristoyl-ACP (n-C14:0ACP) + Phosphate => Acyl carrier protein + Tetradecanoyl-phosphate (n-C14:0)  (cytosol)
   Genes: b1094_missing and DKZ34_04985

3. Acyl-(acyl carrier protein):phosphate acyltransferase (C14:1)
   H+ + Phosphate + Cis-tetradec-7-enoyl-[acyl-carrier protein] (n-C14:1) => Acyl carrier protein + Tetradecanoyl-phosphate (n-C14:1)  (cytosol)
   Genes: b1094_missing and DKZ34_04985

4. Acyl-(acyl carrier protein):phosphate acyltransferase (C16:0)
   H+ + Palmitoyl-ACP (n-C16:0ACP) + Phosphate => Acyl carrier protein + Hexadecanoyl-phosphate (n-C16:0)  (cytosol)
   Genes: b1094_missing and DKZ34_04985

5. Acyl-(acyl carrier protein):phosphate acyltransferase (C16:1)
   H+ + Hexadecanoyl acyl carrier protein + Phosphate => Acyl carrier protein + Hexadecanoyl-phosphate (n-C16:1)  (cytosol)
   Genes: b1094_missing and DKZ34_04985

6. Acyl-(acyl carrier protein):phosphate acyltransferase (C18:0)
   H+ + Octadecanoyl-ACP (n-C18:0ACP) + Phosphate => Acyl carrier protein + Octadecanoyl-phosphate (n-C18:0)  (cytosol)
   Genes: b1094_missing and DKZ34_04985

7. Acyl-(acyl carrier protein):phosphate acyltransferase (C18:1)
   H+ + Cis Octadec 2 enoyl acyl carrier protein + Phosphate => Acyl carrier protein + Octadecanoyl-phosphate (n-C18:1)  (cytosol)
   Genes: b1094_missing and DKZ34_04985

8. Aldose reductase (acetol)
   Acetol cytosol + H+ + NADH => (R)-Propane-1,2-diol + NAD+  (cytosol)
   Genes: DKZ34_05860

9. Cyclopropane fatty acid synthase (Phosphatidylethanolamine, n-C16:0), EC 2.1.1.79
   2 S-Adenosyl-L-methionine + Phosphatidylethanolamine (dihexadec-9enoyl, n-C16:1) => 2 S-Adenosyl-L-homocysteine + Cyclopropane phosphatidylethanolamine (dihexadec-9,10-cyclo-anoyl, n-C16:0 cyclo) + 2 H+  (cytosol)
   Genes: DKZ34_08415

10. Cyclopropane fatty acid synthase (Phosphatidylglycerol, n-C16:0), EC 2.1.1.79
   2 S-Adenosyl-L-methionine + Phosphatidylglycerol (dihexadec-9-enoyl, n-C16:1) => 2 S-Adenosyl-L-homocysteine + Cyclopropane phosphatidylglycerol (dihexadec-9,10-cyclo-anoyl, n-C16:0 cyclo) + 2 H+  (cytosol)
   Genes: DKZ34_08415

11. Cyclopropane fatty acid synthase (Phosphatidylethanolamine, n-C18:0), EC 2.1.1.79
   2 S-Adenosyl-L-methionine + Phosphatidylethanolamine (dioctadec-11-enoyl, n-C18:1) => 2 S-Adenosyl-L-homocysteine + Cyclopropane phosphatidylethanolamine (dioctadec-11,12-cyclo-anoyl, n-C18:0 cyclo) + 2 H+  (cytosol)
   Genes: DKZ34_08415

12. Cyclopropane fatty acid synthase (Phosphatidylglycerol, n-C18:0), EC 2.1.1.79
   2 S-Adenosyl-L-methionine + Phosphatidylglycerol (dioctadec-11-enoyl, n-C18:1) => 2 S-Adenosyl-L-homocysteine + Cyclopropane phosphatidylglycerol (dioctadec-11,12-cyclo-anoyl, n-C18:0 cyclo) + 2 H+  (cytosol)
   Genes: DKZ34_08415

13. CDP-diacylglycerol synthetase (n-C12:0), EC 2.7.7.41
   CTP + H+ + 1,2-didodecanoyl-sn-glycerol 3-phosphate => CDP-1,2-didodecanoylglycerol + Diphosphate  (cytosol)
   Genes: DKZ34_07630

14. CDP-diacylglycerol synthetase (n-C14:0), EC 2.7.7.41
   CTP + H+ + 1,2-ditetradecanoyl-sn-glycerol 3-phosphate => CDP-1,2-ditetradecanoylglycerol + Diphosphate  (cytosol)
   Genes: DKZ34_07630

15. CDP-diacylglycerol synthetase (n-C14:1), EC 2.7.7.41
   CTP + H+ + 1,2-ditetradec-7-enoyl-sn-glycerol 3-phosphate => CDP-1,2-ditetradec-7-enoylglycerol + Diphosphate  (cytosol)
   Genes: DKZ34_07630

16. CDP-diacylglycerol synthetase (n-C16:0), EC 2.7.7.41
   CTP + H+ + 1,2-dihexadecanoyl-sn-glycerol 3-phosphate => CDP-1,2-dihexadecanoylglycerol + Diphosphate  (cytosol)
   Genes: DKZ34_07630

17. CDP-diacylglycerol synthetase (n-C16:1), EC 2.7.7.41
   CTP + H+ + 1,2-dihexadec-9-enoyl-sn-glycerol 3-phosphate => CDP-1,2-dihexadec-9-enoylglycerol + Diphosphate  (cytosol)
   Genes: DKZ34_07630

18. CDP-diacylglycerol synthetase (n-C18:0), EC 2.7.7.41
   CTP + H+ + 1,2-dioctadecanoyl-sn-glycerol 3-phosphate => CDP-1,2-dioctadecanoylglycerol + Diphosphate  (cytosol)
   Genes: DKZ34_07630

19. CDP-diacylglycerol synthetase (n-C18:1), EC 2.7.7.41
   CTP + H+ + 1,2-dioctadec-11-enoyl-sn-glycerol 3-phosphate => CDP-1,2-dioctadec-11-enoylglycerol + Diphosphate  (cytosol)
   Genes: DKZ34_07630

20. Glycerol 3 phosphate dehydrogenase  NAD, EC 1.1.1.8, 1.1.1.94
   Dihydroxyacetone phosphate + H+ + NADH <=> Glycerol 3-phosphate + NAD+  (cytosol)
   Genes: DKZ34_03355

21. Glycerophosphodiester phosphodiesterase (Glycerophosphocholine), EC 3.1.4.2, 3.1.4.46
   Sn-Glycero-3-phosphocholine + H2O => Choline + Glycerol 3-phosphate + H+  (cytosol)
   Genes: (DKZ34_10060 or LLMG_RS00415_missing) or (lp_2344_missing or lp_1328_missing or DKZ34_10060 or lp_1578_missing)

22. Glycerophosphodiester phosphodiesterase (Glycerophosphoethanolamine), EC 3.1.4.2, 3.1.4.46
   Sn-Glycero-3-phosphoethanolamine + H2O => Ethanolamine + Glycerol 3-phosphate + H+  (cytosol)
   Genes: (DKZ34_10060 or LLMG_RS00415_missing) or (lp_2344_missing or lp_1328_missing or DKZ34_10060 or lp_1578_missing)

23. Glycerophosphodiester phosphodiesterase (Glycerophosphoserine), EC 3.1.4.46
   Glycerophosphoserine + H2O => Glycerol 3-phosphate + H+ + L-Serine  (cytosol)
   Genes: (DKZ34_10060 or LLMG_RS00415_missing) or (lp_2344_missing or lp_1328_missing or DKZ34_10060 or lp_1578_missing)

24. Glycerophosphodiester phosphodiesterase (Glycerophosphoglycerol), EC 3.1.4.46
   Glycerophosphoglycerol + H2O => Glycerol 3-phosphate + Glycerol + H+  (cytosol)
   Genes: (DKZ34_10060 or LLMG_RS00415_missing) or (lp_2344_missing or lp_1328_missing or DKZ34_10060 or lp_1578_missing)

25. Glycerophosphodiester phosphodiesterase (Glycerophosphoinositol), EC 3.1.4.44
   Sn-Glycero-3-phospho-1-inositol + H2O => Glycerol 3-phosphate + H+ + Myo-Inositol  (cytosol)
   Genes: (DKZ34_10060 or LLMG_RS00415_missing) or (lp_2344_missing or lp_1328_missing or DKZ34_10060 or lp_1578_missing)

Subsystem: Glycerophospholipid metabolism